One subsystem of SRR9274985.asm1 (Gibbons-Lab/2021_microbiome_course_data), a genome-scale metabolic model of an organism or community that the file does not name: 13 reactions and 11 genes.
The model file names no subsystems; reactions are grouped by the subsystem or pathway that their identifiers have in BiGG, VMH, KEGG or MetaCyc, so a group may be only a fragment of its pathway.

reaction | equation | compartment | EC | gene rule | PMID
Beta-glucosidase | Cellobiose + H2O <=> 2 D-Glucose | cytosol | 3.2.1.21, 3.2.1.74 | k141_62_4 | -
Maltose 6  phosphate glucosidase | H2O + Maltose 6'-phosphate <=> D-Glucose 6-phosphate + D-Glucose | cytosol | 3.2.1.122 | - | -
FFSD_2 | H2O + Sucrose 6-phosphate => Beta-D-fructose + D-Glucose 6-phosphate | cytosol | - | k141_31_62 | -
Glycogen synthase  ADPGlc   4 units | 4 ADPglucose => 4 ADP + Glycogen 4 units linear glucan + 4 H+ | cytosol | - | - | -
1 4 alpha glucan branching enzyme  glyg4n   bglyg4n | Glycogen 4 units linear glucan => Branching glycogen 4 units | cytosol | - | k141_77_40 | -
Glycogen phosphorylase  4 units | Branching glycogen 4 units + 4 Phosphate => 4 D-Glucose 1-phosphate | cytosol | - | k141_21_17 | -
Glycogen debranching enzyme  bglyg4n   glyg4n | Branching glycogen 4 units => Glycogen 4 units linear glucan | cytosol | - | k141_77_57 | -
Glycogen phosphorylase  4 units | Glycogen 4 units linear glucan + 4 Phosphate => 4 D-Glucose 1-phosphate | cytosol | - | k141_21_17 | -
Isoamylase | Branching glycogen 4 units + H2O => Maltotetraose | cytosol | - | k141_77_57 | -
RXN-12960 | ATP + Maltose <=> ADP + H+ + Alpha-maltose 1-phosphate | cytosol | - | k141_88_23 | -
Maltosyltransferase  4 units specific | 2 Alpha-maltose 1-phosphate => Glycogen 4 units linear glucan + 2 Phosphate | cytosol | - | k141_68_118 | -
Alpha glucosidase | H2O + Maltose => 2 D-Glucose | cytosol | 3.2.1.20 | k141_11_3 or k141_11_5 or k141_31_14 | -
MNXR86162 | Maltose + Phosphate => H2O + Maltose 6'-phosphate | cytosol | - | k141_21_52 | -

Genes: k141_62_4, k141_31_62, k141_77_40, k141_21_17, k141_77_57, k141_88_23, k141_11_3, k141_11_5, k141_31_14, k141_68_118, k141_21_52

Subsystem: Starch and sucrose metabolism